One subsystem of 2702.474 (emmamglass/bacterialvaginosis_interactions), a genome-scale metabolic model of Gardnerella vaginalis: 3 reactions and 3 genes.
The model file names no subsystems; reactions are grouped by the subsystem or pathway that their identifiers have in BiGG, VMH, KEGG or MetaCyc, so a group may be only a fragment of its pathway.
Identifiers like gva:HMPREF0424_0462 are KEGG genes, often of other species, which seem to stand in for this genome's matching genes.

- D-Fructose + ATP <=> 6-O-phosphonato-beta-D-fructofuranose + ADP + H+ in the cytosol. ATP:D-fructose 6-phosphotransferase (EC 2.7.1.1, 2.7.1.4), encoded by gva:HMPREF0424_0462.
- D-Mannose1-phosphate <=> D-mannose-6-phosphate in the cytosol. D-Mannose 6-phosphate 1,6-phosphomutase (EC 5.4.2.8), encoded by actz:CWT12_07370.
- D-fructose-1-phosphate <=> D-Glyceraldehyde + Glycerone-phosphate in the cytosol. D-Fructose 1-phosphate D-glyceraldehyde-3-phosphate-lyase (EC 4.1.2.13), encoded by gva:HMPREF0424_0114.

Genes: gva:HMPREF0424_0462, actz:CWT12_07370, gva:HMPREF0424_0114

Subsystem: Fructose and mannose metabolism